Cardiolipin Biosynthesis CL(20:4(5Z,8Z,11Z,14Z)/16:1(9Z)/22:5(7Z,10Z,13Z,16Z,19Z)/22:5(4Z,7Z,10Z,13Z,16Z)) (SMP0029611, PW030488)

Organism: Homo sapiens
Category: Metabolic

Description:
Cardiolipin (CL) is an important component of the inner mitochondrial membrane where it constitutes about 20% of the total lipid composition. It is essential for the optimal function of numerous enzymes that are involved in mitochondrial energy metabolism. (Wikipedia) Cardiolipin biosynthesis occurs mainly in the mitochondria, but there also exists an alternative synthesis route for CDP-diacylglycerol that takes place in the endoplasmic reticulum. This second route may supplement this pathway. All membrane-localized enzymes are coloured dark green in the image. First, dihydroxyacetone phosphate (or glycerone phosphate) from glycolysis is used by the cytosolic enzyme glycerol-3-phosphate dehydrogenase [NAD(+)] to synthesize sn-glycerol 3-phosphate. Second, the mitochondrial outer membrane enzyme glycerol-3-phosphate acyltransferase esterifies an acyl-group to the sn-1 position of sn-glycerol 3-phosphate to form 1-acyl-sn-glycerol 3-phosphate (lysophosphatidic acid or LPA). Third, the enzyme 1-acyl-sn-glycerol-3-phosphate acyltransferase converts LPA into phosphatidic acid (PA or 1,2-diacyl-sn-glycerol 3-phosphate) by esterifying an acyl-group to the sn-2 position of the glycerol backbone. PA is then transferred to the inner mitochondrial membrane to continue cardiolipin synthesis. Fourth, magnesium-dependent phosphatidate cytidylyltransferase catalyzes the conversion of PA into CDP-diacylglycerol. Fifth, CDP-diacylglycerol--glycerol-3-phosphate 3-phosphatidyltransferase synthesizes phosphatidylglycerophosphate (PGP). Sixth, phosphatidylglycerophosphatase and protein-tyrosine phosphatase dephosphorylates PGP to form phosphatidylglycerol (PG). Last, cardiolipin synthase catalyzes the synthesis of cardiolipin by transferring a phosphatidyl group from a second CDP-diacylglycerol to PG. It requires a divalent metal cation cofactor.

Reactions and transport:
1. NADH + Dihydroxyacetone phosphate + Hydrogen Ion => NAD + Glycerol 3-phosphate; catalyst: Glycerol-3-phosphate dehydrogenase [NAD(+)], cytoplasmic (GPD1)
2. Arachidonyl-CoA + Glycerol 3-phosphate => Coenzyme A + LPA(20:4(5Z,8Z,11Z,14Z)/0:0); catalyst: Glycerol-3-phosphate acyltransferase 1, mitochondrial (GPAM)
3. LPA(20:4(5Z,8Z,11Z,14Z)/0:0) + Palmitoleyl-CoA => Coenzyme A + PA(20:4(5Z,8Z,11Z,14Z)/16:1(9Z)); catalyst: 1-acyl-sn-glycerol-3-phosphate acyltransferase epsilon (AGPAT5)
4. Cytidine triphosphate + PA(20:4(5Z,8Z,11Z,14Z)/16:1(9Z)) => Pyrophosphate + CDP-DG(20:4(5Z,8Z,11Z,14Z)/16:1(9Z)); catalyst: Phosphatidate cytidylyltransferase 2 (CDS2); EC 2.7.7.41
5. Glycerol 3-phosphate + CDP-DG(20:4(5Z,8Z,11Z,14Z)/16:1(9Z)) => Cytidine monophosphate + PGP(20:4(5Z,8Z,11Z,14Z)/16:1(9Z)); catalyst: CDP-diacylglycerol--glycerol-3-phosphate 3-phosphatidyltransferase, mitochondrial (PGS1); EC 2.7.8.5
6. Water + PGP(20:4(5Z,8Z,11Z,14Z)/16:1(9Z)) => PG(20:4(5Z,8Z,11Z,14Z)/16:1(9Z)) + Phosphate; catalyst: Phosphatidylglycerophosphatase and protein-tyrosine phosphatase 1 (PTPMT1)
7. CDP-DG(22:5(7Z,10Z,13Z,16Z,19Z)/22:5(4Z,7Z,10Z,13Z,16Z)) + PG(20:4(5Z,8Z,11Z,14Z)/16:1(9Z)) => Cytidine monophosphate + CL(20:4(5Z,8Z,11Z,14Z)/16:1(9Z)/22:5(7Z,10Z,13Z,16Z,19Z)/22:5(4Z,7Z,10Z,13Z,16Z)); catalyst: Cardiolipin synthase (CRLS1)

Linked pathways:
Glycolysis via Dihydroxyacetone phosphate

Proteins:
Phosphatidate cytidylyltransferase 2 (CDS2, O95674); Cardiolipin synthase (CRLS1, Q9UJA2); CDP-diacylglycerol--glycerol-3-phosphate 3-phosphatidyltransferase, mitochondrial (PGS1, Q32NB8); Glycerol-3-phosphate acyltransferase 1, mitochondrial (GPAM, Q9HCL2); Glycerol-3-phosphate dehydrogenase [NAD(+)], cytoplasmic (GPD1, P21695); Phosphatidylglycerophosphatase and protein-tyrosine phosphatase 1 (PTPMT1, Q8WUK0); 1-acyl-sn-glycerol-3-phosphate acyltransferase epsilon (AGPAT5, Q9NUQ2)

Metabolites:
Arachidonyl-CoA; CDP-DG(20:4(5Z,8Z,11Z,14Z)/16:1(9Z)); CDP-DG(22:5(7Z,10Z,13Z,16Z,19Z)/22:5(4Z,7Z,10Z,13Z,16Z)); CL(20:4(5Z,8Z,11Z,14Z)/16:1(9Z)/22:5(7Z,10Z,13Z,16Z,19Z)/22:5(4Z,7Z,10Z,13Z,16Z)); Coenzyme A; Cytidine monophosphate; Cytidine triphosphate; Dihydroxyacetone phosphate; Glycerol 3-phosphate; Hydrogen Ion; LPA(20:4(5Z,8Z,11Z,14Z)/0:0); NAD; NADH; PA(20:4(5Z,8Z,11Z,14Z)/16:1(9Z)); PG(20:4(5Z,8Z,11Z,14Z)/16:1(9Z)); PGP(20:4(5Z,8Z,11Z,14Z)/16:1(9Z)); Palmitoleyl-CoA; Phosphate; Pyrophosphate; Water

References:
PMID 16678169, PMID 21173190, PMID 22409430, PMID 18238778, PMID 16460752, PMID 24549054, PMID 7772607, PMID 14702039, PMID 17974005